A KEGG organism pathway
Organism: Treponema sp. OMZ 838 (Prokaryotes > Bacteria > Spirochaetota > Treponema)
Derived from the reference map by orthology, which does not show that the pathway is active here.

Reaction sequence 1
Step 1: Phosphoenolpyruvate + D-Erythrose 4-phosphate => 2-Dehydro-3-deoxy-D-arabino-heptonate 7-phosphate. Phosphoenolpyruvate + D-Erythrose 4-phosphate + H2O <=> 2-Dehydro-3-deoxy-D-arabino-heptonate 7-phosphate + Orthophosphate (R01826, EC 2.5.1.54). Catalysed by 3-deoxy-7-phosphoheptulonate synthase: JO41_01520.
Step 2: 2-Dehydro-3-deoxy-D-arabino-heptonate 7-phosphate => 3-Dehydroquinate. 2-Dehydro-3-deoxy-D-arabino-heptonate 7-phosphate <=> 3-Dehydroquinate + Orthophosphate (R03083, EC 4.2.3.4). Catalysed by 3-dehydroquinate synthase: JO41_11825.
Step 3: 3-Dehydroquinate => 3-Dehydroshikimate. 3-Dehydroquinate <=> 3-Dehydroshikimate + H2O (R03084, EC 4.2.1.10). Catalysed by 3-dehydroquinate dehydratase / shikimate dehydrogenase: JO41_02390.
Step 4: 3-Dehydroshikimate => Shikimate. Shikimate + NADP+ <=> 3-Dehydroshikimate + NADPH + H+ (R02413, EC 1.1.1.25). Catalysed by 3-dehydroquinate dehydratase / shikimate dehydrogenase: JO41_02390.
Step 5: Shikimate => Shikimate 3-phosphate. ATP + Shikimate <=> ADP + Shikimate 3-phosphate (R02412, EC 2.7.1.71). Catalysed by shikimate kinase: JO41_07685.
Step 6: Shikimate 3-phosphate => 5-O-(1-Carboxyvinyl)-3-phosphoshikimate. Phosphoenolpyruvate + Shikimate 3-phosphate <=> Orthophosphate + 5-O-(1-Carboxyvinyl)-3-phosphoshikimate (R03460, EC 2.5.1.19). Catalysed by 3-phosphoshikimate 1-carboxyvinyltransferase: JO41_12190.
Step 7: 5-O-(1-Carboxyvinyl)-3-phosphoshikimate => Chorismate. 5-O-(1-Carboxyvinyl)-3-phosphoshikimate <=> Chorismate + Orthophosphate (R01714, EC 4.2.3.5). Catalysed by chorismate synthase: JO41_08665.

Reaction sequence 2
Step 1: Glycerone phosphate <=> D-Glyceraldehyde 3-phosphate. D-Glyceraldehyde 3-phosphate <=> Glycerone phosphate (R01015, EC 5.3.1.1). Catalysed by triosephosphate isomerase (TIM): tpiA (JO41_11385).
Step 2: D-Glyceraldehyde 3-phosphate <=> 3-Phospho-D-glyceroyl phosphate. D-Glyceraldehyde 3-phosphate + Orthophosphate + NAD+ <=> 3-Phospho-D-glyceroyl phosphate + NADH + H+ (R01061, EC 1.2.1.12). Catalysed by glyceraldehyde 3-phosphate dehydrogenase (phosphorylating): JO41_03280.
Step 3: 3-Phospho-D-glyceroyl phosphate <=> 3-Phospho-D-glycerate. ATP + 3-Phospho-D-glycerate <=> ADP + 3-Phospho-D-glyceroyl phosphate (R01512, EC 2.7.2.3). Catalysed by phosphoglycerate kinase: pgk (JO41_10075).
Step 4: 3-Phospho-D-glycerate <=> 2-Phospho-D-glycerate. 2-Phospho-D-glycerate <=> 3-Phospho-D-glycerate (R01518, EC 5.4.2.11). Catalysed by 2,3-bisphosphoglycerate-dependent phosphoglycerate mutase: gpmA (JO41_11330).
Step 5: 2-Phospho-D-glycerate <=> Phosphoenolpyruvate. 2-Phospho-D-glycerate <=> Phosphoenolpyruvate + H2O (R00658, EC 4.2.1.11). Catalysed by enolase 1/2/3: eno (JO41_08960).
Step 6: Phosphoenolpyruvate => Pyruvate. ATP + Pyruvate <=> ADP + Phosphoenolpyruvate (R00200, EC 2.7.1.40). Catalysed by pyruvate kinase: JO41_03185.

Reaction sequence 3 (genes listed for only part of it)
Step 1: D-Fructose 6-phosphate + D-Glyceraldehyde 3-phosphate <=> D-Erythrose 4-phosphate + D-Xylulose 5-phosphate (R01067, EC 2.2.1.1). Catalysed by transketolase: JO41_11275.
Step 2: D-Erythrose 4-phosphate + D-Fructose 6-phosphate <=> Sedoheptulose 7-phosphate + D-Glyceraldehyde 3-phosphate. Reaction R08575. No gene is listed for this step.
Step 3: Sedoheptulose 7-phosphate + D-Glyceraldehyde 3-phosphate <=> D-Ribose 5-phosphate + D-Xylulose 5-phosphate (R01641, EC 2.2.1.1). Catalysed by transketolase: JO41_11275.
Step 4: D-Xylulose 5-phosphate <=> D-Ribulose 5-phosphate. D-Ribulose 5-phosphate <=> D-Xylulose 5-phosphate (R01529, EC 5.1.3.1). Catalysed by ribulose-phosphate 3-epimerase: JO41_10195.
Step 5: D-Ribulose 5-phosphate <=> D-Ribose 5-phosphate. D-Ribose 5-phosphate <=> D-Ribulose 5-phosphate (R01056, EC 5.3.1.6). Catalysed by ribose 5-phosphate isomerase A: JO41_02395; ribose 5-phosphate isomerase B: JO41_06910, JO41_09320.

Further reactions
* N-Succinyl-LL-2,6-diaminoheptanedioate => LL-2,6-Diaminoheptanedioate. N-Succinyl-LL-2,6-diaminoheptanedioate + H2O <=> Succinate + LL-2,6-Diaminoheptanedioate (R02734, EC 3.5.1.18). Catalysed by succinyl-diaminopimelate desuccinylase: JO41_04220, JO41_11495.
* L-Cystathionine => L-Homocysteine. L-Cystathionine + H2O <=> L-Homocysteine + Ammonia + Pyruvate (R01286, EC 4.4.1.13). Catalysed by cysteine-S-conjugate beta-lyase: JO41_04705.
* L-Methionine => S-Adenosyl-L-methionine. Orthophosphate + Diphosphate + S-Adenosyl-L-methionine <=> ATP + L-Methionine + H2O (R00177, EC 2.5.1.6). Catalysed by S-adenosylmethionine synthetase: JO41_06490.
* S-Adenosyl-L-homocysteine => S-Ribosyl-L-homocysteine. S-Adenosyl-L-homocysteine + H2O <=> S-Ribosyl-L-homocysteine + Adenine (R00194, EC 3.2.2.9). Catalysed by adenosylhomocysteine nucleosidase: JO41_02400.
* Carbamoyl phosphate + L-Ornithine => L-Citrulline. Carbamoyl phosphate + L-Ornithine <=> Orthophosphate + L-Citrulline (R01398, EC 2.1.3.3). Catalysed by ornithine carbamoyltransferase: JO41_08495.
* O-Phospho-L-homoserine => L-Threonine. O-Phospho-L-homoserine + H2O <=> L-Threonine + Orthophosphate (R01466, EC 4.2.3.1). Catalysed by threonine synthase: JO41_05620, JO41_12175.
* D-Fructose 6-phosphate <=> D-Fructose 1,6-bisphosphate. ATP + D-Fructose 6-phosphate <=> ADP + D-Fructose 1,6-bisphosphate (R00756, EC 2.7.1.11). Catalysed by 6-phosphofructokinase 1: JO41_05700; ATP-dependent phosphofructokinase / diphosphate-dependent phosphofructokinase: JO41_02670.
* D-Fructose 1,6-bisphosphate <=> D-Glyceraldehyde 3-phosphate. D-Fructose 1,6-bisphosphate <=> Glycerone phosphate + D-Glyceraldehyde 3-phosphate (R01068, EC 4.1.2.13). Catalysed by fructose-bisphosphate aldolase, class I: JO41_01620.
* Chorismate <=> Prephenate (R01715, EC 5.4.99.5). Catalysed by chorismate mutase: JO41_02790.
* D-Ribose 5-phosphate => 5-Phospho-alpha-D-ribose 1-diphosphate. ATP + D-Ribose 5-phosphate <=> AMP + 5-Phospho-alpha-D-ribose 1-diphosphate (R01049, EC 2.7.6.1). Catalysed by ribose-phosphate pyrophosphokinase: JO41_05865.
* L-Histidinol phosphate => L-Histidinol. L-Histidinol phosphate + H2O <=> L-Histidinol + Orthophosphate (R03013, EC 3.1.3.15). Catalysed by histidinol-phosphatase (PHP family): JO41_07010.
* L-Aspartate => L-Alanine. L-Aspartate <=> L-Alanine + CO2 (R00397, EC 4.1.1.12). Catalysed by aspartate 4-decarboxylase: JO41_09340.
* L-Aspartate => L-Asparagine. ATP + L-Aspartate + Ammonia <=> AMP + Diphosphate + L-Asparagine (R00483, EC 6.3.1.1). Catalysed by aspartate--ammonia ligase: JO41_01710.
* L-Glutamine => L-Glutamate. 2 L-Glutamate + NADP+ <=> L-Glutamine + 2-Oxoglutarate + NADPH + H+ (R00114, EC 1.4.1.13). Catalysed by glutamate synthase (NADPH) small chain: JO41_04085.
* L-Threonine <=> Glycine. L-Threonine <=> Glycine + Acetaldehyde (R00751, EC 4.1.2.48). Catalysed by threonine aldolase: JO41_10060, JO41_11880.
* L-Serine => Pyruvate. L-Serine <=> Pyruvate + Ammonia (R00220, EC 4.3.1.17). Catalysed by L-serine dehydratase: JO41_11375, JO41_11380.

The pathway described above: Biosynthesis of amino acids - Treponema sp. OMZ 838
KEGG pathway trm01230
Class: Pathway map

Modules complete in this genome
* Shikimate pathway, phosphoenolpyruvate + erythrose-4P => chorismate (M00022)
* Glycolysis, core module involving three-carbon compounds (M00002)
* PRPP biosynthesis, ribose-5P => PRPP (M00005)
